The Consensus Genome-Scale Metabolic Model of Yeast (hongzhonglu/digital_cell_course): Transport [c, p]
Organism: Saccharomyces cerevisiae S288C
26 reactions.

reaction | equation | compartment | EC | gene rule | PMID
r_1610: 4-hydroxy-2-oxoglutarate transport | 4-hydroxy-2-oxoglutarate [cytoplasm] ⇌ 4-hydroxy-2-oxoglutarate [peroxisome] | several | - | - | -
r_1638: acetylcarnitine transport | O-acetylcarnitine [peroxisome] → O-acetylcarnitine [cytoplasm] | several | - | - | -
r_1647: AKG transporter, peroxisome | 2-oxoglutarate [cytoplasm] ⇌ 2-oxoglutarate [peroxisome] | several | - | - | -
r_1659: aspartate-glutamate transporter | L-aspartate [cytoplasm] + L-glutamate [peroxisome] ⇌ L-aspartate [peroxisome] + L-glutamate [cytoplasm] | several | - | - | -
r_1673: carnitine transport | (R)-carnitine [cytoplasm] → (R)-carnitine [peroxisome] | several | - | - | -
r_1674: carnitine-acetylcarnitine carrier | (R)-carnitine [cytoplasm] + O-acetylcarnitine [peroxisome] → (R)-carnitine [peroxisome] + O-acetylcarnitine [cytoplasm] | several | - | - | -
r_1695: CO2 transport | carbon dioxide [cytoplasm] ⇌ carbon dioxide [peroxisome] | several | - | - | -
r_1700: coenzyme A transport | coenzyme A [peroxisome] ⇌ coenzyme A [cytoplasm] | several | - | - | -
r_1747: diphosphate transport | diphosphate [cytoplasm] ⇌ diphosphate [peroxisome] | several | - | - | -
r_1776: fatty acid transport | octanoate [cytoplasm] ⇌ octanoate [peroxisome] | several | - | - | -
r_1817: glyoxylate transport | glyoxylate [cytoplasm] ⇌ glyoxylate [peroxisome] | several | - | - | -
r_1830: H+ diffusion | H+ [cytoplasm] ⇌ H+ [peroxisome] | several | - | - | -
r_1885: L-erythro-4-hydroxyglutamate transport | erythro-4-hydroxy-L-glutamic acid [cytoplasm] ⇌ erythro-4-hydroxy-L-glutamic acid [peroxisome] | several | - | - | -
r_1971: NMN transport | NMN [cytoplasm] ⇌ NMN [peroxisome] | several | - | - | -
r_1980: O2 transport | oxygen [cytoplasm] ⇌ oxygen [peroxisome] | several | - | - | -
r_1991: oxidized thioredoxin transport | TRX1 disulphide [cytoplasm] ⇌ TRX1 disulphide [peroxisome] | several | - | - | -
r_2037: reduced thioredoxin transport | TRX1 [cytoplasm] ⇌ TRX1 [peroxisome] | several | - | - | -
r_2087: tyrosine transport | L-tyrosine [cytoplasm] ⇌ L-tyrosine [peroxisome] | several | - | - | -
r_2098: water diffusion | H2O [cytoplasm] ⇌ H2O [peroxisome] | several | - | - | -
r_2229: butyrate (n-C4:0) transport, cytoplasm-peroxisome | butyrate [cytoplasm] ⇌ butyrate [peroxisome] | several | - | - | -
r_2230: hexanoate (n-C6:0) transport, cytoplasm-peroxisome | hexanoate [cytoplasm] ⇌ hexanoate [peroxisome] | several | - | - | -
r_4601: 3-(4-hydroxyphenyl)pyruvate transport | 3-(4-hydroxyphenyl)pyruvate [cytoplasm] + H+ [cytoplasm] ⇌ 3-(4-hydroxyphenyl)pyruvate [peroxisome] + H+ [peroxisome] | several | - | - | -
r_4686: propionate transport, cytosol | propionate [peroxisome] ⇌ propionate [cytoplasm] | several | - | - | -
r_1688: citrate/isocitrate antiport | citrate [cytoplasm] + isocitrate [peroxisome] ⇌ citrate [peroxisome] + isocitrate [cytoplasm] | several | - | - | -
r_1689: citrate/malate antiport | (S)-malate [cytoplasm] + citrate [peroxisome] ⇌ (S)-malate [peroxisome] + citrate [cytoplasm] | several | - | - | -
r_1930: malate/oxaloacetate shuttle | (S)-malate [peroxisome] + oxaloacetate [cytoplasm] ⇌ (S)-malate [cytoplasm] + oxaloacetate [peroxisome] | several | - | - | -